beta-Alanine metabolism in Peptococcaceae bacterium CEB3
Subsystem of 999898.0 (lanl/friendlyNets), a genome-scale metabolic model of Peptococcaceae bacterium CEB3. It holds 3 reactions and 5 genes.
The model file names no subsystems; reactions are grouped by the subsystem or pathway that their identifiers have in BiGG, VMH, KEGG or MetaCyc, so a group may be only a fragment of its pathway.

- L-Aspartate + H+ → beta-Alanine + CO2 in the cytosol. L-aspartate 1-carboxy-lyase (beta-alanine-forming) (EC 4.1.1.11, 4.1.1.15), encoded by WP_047828215.1.
- NADH + 2 H+ + beta-Alanine ⇌ 3-Aminopropanal + H2O + NAD in the cytosol. 3-aminopropanal:NAD+ oxidoreductase (EC 1.2.1.-, 1.2.1.19, 1.2.1.3), encoded by WP_047829680.1 or WP_047828042.1 or WP_047828402.1.
- Pantoate + ATP + beta-Alanine → PPi + AMP + 2 H+ + PAN in the cytosol. (R)-Pantoate:beta-alanine ligase (AMP-forming) (EC 6.3.2.1), encoded by WP_047828625.1.